Glyoxylate and dicarboxylate metabolism in Ruminococcus sp. CAG:177 (metagenomic species pangenome msp_0105)
Subsystem of Gut microbiome atlas model msp_0105, a genome-scale metabolic model of Ruminococcus sp. CAG:177 (metagenomic species pangenome msp_0105). It holds 12 reactions.
The model file names no subsystems; reactions are grouped by the subsystem or pathway that their identifiers have in BiGG, VMH, KEGG or MetaCyc, so a group may be only a fragment of its pathway.

reaction | equation | compartment | EC | gene rule | PMID
4-Hydroxy-2-oxoglutarate glyoxylate-lyase | 4-Hydroxy-2-oxoglutarate => Pyruvate + Glyoxalate | cytosol | 4.1.3.16, 4.1.1.3, 4.1.2.14 | - | -
Glycolate:NADP+ oxidoreductase | NADPH + Glyoxalate + H+ => NADP + Glycolate | cytosol | 1.1.1.79, 1.1.1.26 | - | -
(S)-2-Hydroxy-acid:oxygen 2-oxidoreductase | O2 + Glycolate => H2O2 + Glyoxalate | cytosol | 1.1.3.15 | - | -
Glycolate:NAD+ oxidoreductase | NADH + Glyoxalate + H+ => NAD + Glycolate | cytosol | 1.1.1.26, 1.1.1.29 | - | -
Formate:NAD+ oxidoreductase | NAD + Formate => NADH + CO2 | cytosol | 1.2.1.2 | - | -
glycine synthase | NAD + Glycine + Tetrahydrofolate <=> NADH + CO2 + NH3 + 5-10-Methylenetetrahydrofolate | cytosol | 2.1.2.10 | - | -
2-Phosphoglycolate phosphohydrolase | H2O + 2-Phosphoglycolate => Phosphate + H+ + Glycolate | cytosol | 3.1.3.18 | - | -
Hydroxypyruvate ketol-isomerase | Hydroxypyruvate <=> Tartronate semialdehyde | cytosol | 5.3.1.22 | - | -
(R)-Glycerate:NAD+ oxidoreductase | NADH + H+ + Tartronate semialdehyde => NAD + Glycerate | cytosol | 1.1.1.60 | - | -
(R)-Glycerate:NADP+ oxidoreductase | NADPH + H+ + Tartronate semialdehyde => NADP + Glycerate | cytosol | 1.1.1.60 | - | -
Glycol:NAD+ oxidoreductase | NAD + 1,2-Ethanediol <=> NADH + H+ + Glycolaldehyde | cytosol | 1.1.1.77 | - | -
glycolaldehyde:NAD+ oxidoreductase | H2O + NAD + Glycolaldehyde => NADH + 2 H+ + Glycolate | cytosol | 1.2.1.21 | - | -